KBase model GCF_000144405.1: Arginine and proline metabolism
Organism: Prevotella melaninogenica ATCC 25845
8 reactions and 3 genes.
The model file names no subsystems; reactions are grouped by the subsystem or pathway that their identifiers have in BiGG, VMH, KEGG or MetaCyc, so a group may be only a fragment of its pathway.

reaction | equation | compartment | EC | gene rule | PMID
L-glutamate 5-semialdehyde dehydratase (spontaneous) | L-Glutamate5-semialdehyde => H2O + H+ + 1-Pyrroline-5-carboxylate | cytosol | - | - | -
L-Proline:NADP+ 5-oxidoreductase | NADPH + 2 H+ + 1-Pyrroline-5-carboxylate => NADP + L-Proline | cytosol | 1.5.1.2 | - | -
Spermidine acetyltransferase (N8) | Acetyl-CoA + Spermidine => CoA + H+ + N8-Acetylspermidine | cytosol | 2.3.1.57 | HMPREF0659_RS12170 | -
L-arginine carboxy-lyase (agmatine-forming) | L-Arginine + H+ => CO2 + Agmatine | cytosol | 4.1.1.19 | speA [HMPREF0659_RS00690] | -
Agmatine iminohydrolase | H2O + Agmatine => NH3 + N-Carbamoylputrescine | cytosol | 3.5.3.12 | HMPREF0659_RS04920 | -
L-Ornithine:2-oxo-acid aminotransferase | L-Glutamate + L-Glutamate5-semialdehyde => 2-Oxoglutarate + Ornithine | cytosol | 2.6.1.13 | - | -
Carbamoyl-phosphate:L-ornithine carbamoyltransferase | Ornithine + Carbamoylphosphate => Phosphate + H+ + Citrulline | cytosol | 2.1.3.3 | - | -
L-ornithine carboxy-lyase (putrescine-forming) | Ornithine + H+ => CO2 + Putrescine | cytosol | 4.1.1.17 | - | -